One subsystem of Lactobacillus brevis KB290 (Tjmoutinho/Lactobacillus), a genome-scale metabolic model of Levilactobacillus brevis KB290: 5 reactions and 6 genes.
The model file names no subsystems; reactions are grouped by the subsystem or pathway that their identifiers have in BiGG, VMH, KEGG or MetaCyc, so a group may be only a fragment of its pathway.

reaction | equation | compartment | EC | gene rule | PMID
L-cysteinylglycine dipeptidase | H2O + Cys-Gly <-> Glycine + L-Cysteine | cytosol | 3.4.11.1, 3.4.11.2, 3.4.11.23 | (1001583_._3_._peg_._1890 or 1001583_._3_._peg_._1977) or 1001583_._3_._peg_._975 | -
L-Glutamate:L-cysteine gamma-ligase (ADP-forming) | ATP + L-Glutamate + L-Cysteine -> ADP + Phosphate + H+ + gamma-Glutamylcysteine | cytosol | 6.3.2.2 | 1001583_._3_._peg_._1501 | -
glutathione gamma-glutamylaminopeptidase | L-Glutamate + Cys-Gly -> H2O + GSH | cytosol | 2.3.2.2, 3.4.19.13 | - | -
Glutathione:hydrogen-peroxide oxidoreductase | H2O2 + 2 GSH -> 2 H2O + Oxidized glutathione | cytosol | 1.11.1.9 | 1001583_._3_._peg_._1973 or 1001583_._3_._peg_._1973 | -
Thiosulfate:thiol sulfurtransferase | 2 GSH + H2S2O3 <-> H+ + Sulfite + Oxidized glutathione + H2S | cytosol | 2.8.1.3 | 1001583_._3_._peg_._1367 | -

Subsystem: Glutathione metabolism